Pentose and glucuronate interconversions in an organism or community that the file does not name
Subsystem of SRR9220367.asm1 (Gibbons-Lab/2021_microbiome_course_data), a genome-scale metabolic model of an organism or community that the file does not name. It holds 6 reactions and 3 genes.
The model file names no subsystems; reactions are grouped by the subsystem or pathway that their identifiers have in BiGG, VMH, KEGG or MetaCyc, so a group may be only a fragment of its pathway.

1. Alpha-N-arabinofuranosidase
   Alpha-L-Arabinan (3 subunits) + 2 H2O => 3 L-Arabinose  (extracellular space)
   Genes: k141_9_3

2. D-arabinitol transport in via proton symporter
   D-Arabitol [extracellular space] + H+ [extracellular space] => D-Arabitol [cytosol] + H+ [cytosol]
   Genes: k141_15_309

3. D-arabitol dehydrogenase, EC 1.1.1.11
   D-Arabitol + Nicotinamide adenine dinucleotide <=> H+ + Nicotinamide adenine dinucleotide - reduced + D-Xylulose  (cytosol)

4. Arabinose reductase, EC 1.1.1.2, 1.1.1.21
   L-Arabinose + H+ + Nicotinamide adenine dinucleotide phosphate - reduced => L Arabinitol + Nicotinamide adenine dinucleotide phosphate  (cytosol)
   Genes: k141_19_46

5. Ribitol transport in via proton symporter
   H+ [extracellular space] + Ribitol [extracellular space] => H+ [cytosol] + Ribitol [cytosol]
   Genes: k141_15_309

6. Ribitol dehydrogenase, EC 1.1.1.56
   Nicotinamide adenine dinucleotide + Ribitol <=> H+ + Nicotinamide adenine dinucleotide - reduced + D-Ribulose  (cytosol)

Genes: k141_9_3, k141_15_309, k141_19_46